Pathway: C5-Branched dibasic acid metabolism - Lacticaseibacillus rhamnosus ATCC 8530
KEGG pathway lra00660
Organism: Lacticaseibacillus rhamnosus ATCC 8530 (Prokaryotes > Bacteria > Bacilli > Lacticaseibacillus)
The steps and any description are KEGG's general ones. This genome's genes are matched to them by orthology.
Class: Metabolism > Carbohydrate metabolism

[Reactions]
* Pyruvate => (S)-2-Acetolactate. (S)-2-Acetolactate + CO2 <=> 2 Pyruvate (R00226, EC 2.2.1.6). Catalysed by acetolactate synthase I/II/III large subunit: alsS (LRHK_1881).
* (S)-2-Acetolactate => (R)-Acetoin. (S)-2-Acetolactate <=> (R)-Acetoin + CO2 (R02948, EC 4.1.1.5). Catalysed by acetolactate decarboxylase: budA (LRHK_1880).

[Compounds on the reference map, across all species]
Pyruvate; Acetyl-CoA; L-Glutamate; 2-Oxoglutarate; Acetate; Glyoxylate; Propanoyl-CoA; 2-Oxobutanoate; cis-Aconitate; Itaconate; Itaconyl-CoA; 4-Methylene-L-glutamate; (R)-Acetoin; (3S)-Citramalyl-CoA; 4-Methylene-L-glutamine; Mesaconate; 2-Methylmaleate; trans-Aconitate; (R)-2-Methylmalate; (S)-2-Methylmalate; 2-Hydroxyglutarate; Propanoyl phosphate; L-threo-3-Methylaspartate; (S)-2-Acetolactate; L-erythro-3-Methylmalyl-CoA; 2-Methylfumaryl-CoA; L-threo-3-Methylmalate; Methyloxaloacetate; D-threo-3-Methylmalate; D-erythro-3-Methylmalate; Parapyruvate; 4-Hydroxy-4-methylglutamate; 4-Methylene-2-oxoglutarate; 4-Methyl-L-glutamate; 2-Hydroxyparaconate

[Related pathways]
* Glycolysis / Gluconeogenesis; Citrate cycle (TCA cycle); Alanine, aspartate and glutamate metabolism; Valine, leucine and isoleucine biosynthesis; Pyruvate metabolism; Propanoate metabolism; Nicotinate and nicotinamide metabolism
